AGORA2 Salmonella enterica subsp enterica serovar Agona str SL483: Nucleotide interconversion
Organism: Salmonella enterica subsp enterica serovar Agona str SL483
84 reactions and 68 genes.

1. 2,3-Cyclic UMP 3-nucleotidohydrolase (23PDE2), EC 3.1.4.16
   2,3-cyclic UMP(1-) + H2O → 3-UMP(2-) + H+  (cytosol)
   Genes: SEAG_RS22340 or WP_000589380.1

2. 2,3-Cyclic CMP 3-nucleotidohydrolase (23PDE4), EC 3.1.4.16
   2,3-Cyclic CMP + H2O → 3-cmp + H+  (cytosol)
   Genes: WP_000589380.1 or SEAG_RS22340

3. 2,3-Cyclic AMP 3-nucleotidohydrolase (23PDE7), EC 3.1.4.16
   2,3-Cyclic AMP + H2O → 3-AMP(2-) + H+  (cytosol)
   Genes: WP_000589380.1 or SEAG_RS22340

4. 2,3-Cyclic GMP 3-nucleotidohydrolase (23PDE9), EC 3.1.4.16
   2,3-Cyclic GMP + H2O → 3-GMP + H+  (cytosol)
   Genes: SEAG_RS22340 or WP_000589380.1

5. Adenylate Kinase (ADK1), EC 2.7.4.3
   AMP + ATP ⇌ 2 ADP  (cytosol)
   Genes: 454166.8.540_17.peg

6. adenylate kinase (Inorganic triphosphate) (ADK2), EC 2.7.4.3
   AMP + triphosphate(5-) ⇌ ADP + Diphosphate  (cytosol)
   Genes: WP_001220237.1 or SEAG_RS02745

7. Adentylate Kinase (GTP) (ADK3), EC 2.7.4.10, 2.7.4.4
   AMP + GTP ⇌ ADP + GDP  (cytosol)
   Genes: 454166.8.540_17.peg

8. Adenylate Cyclase (ADNCYC), EC 4.6.1.1
   ATP → 3,5-cyclic AMP(1-) + Diphosphate  (cytosol)
   Genes: (SEAG_RS19915 or WP_000281716.1 or SEAG_RS16210) or (SEAG_RS16210 or WP_000281716.1 or SEAG_RS19915)

9. 3, 5-Cyclic-Nucleotide Phosphodiesterase (PDE1), EC 3.1.4.17, 3.1.4.53
   3,5-cyclic AMP(1-) + H2O → AMP + H+  (cytosol)
   Genes: SEAG_RS16105

10. ADPribose Diphosphatase (ADPRDP), EC 3.6.1.13
   ADPribose + H2O → AMP + 2 H+ + alpha-D-Ribose 5-phosphate  (cytosol)
   Genes: SEAG_RS16115

11. AMP nucleosidase (AMPN), EC 3.2.2.4
   AMP + H2O → Adenine + alpha-D-Ribose 5-phosphate  (cytosol)
   Genes: SEAG_RS10225 or WP_000428200.1

12. Purine-Nucleoside Phosphorylase (Adenosine) (PUNP1), EC 2.4.2.1
   Adenosine + phosphate ⇌ Adenine + alpha-D-Ribose 1-phosphate  (cytosol)
   Genes: SEAG_RS23300 or SEAG_RS12385 or (WP_001119748.1 or WP_000224864.1)

13. Purine-Nucleoside Phosphorylase (Xanthosine) (PUNP7), EC 2.4.2.-, 2.4.2.1
   phosphate + xanthosine ⇌ alpha-D-Ribose 1-phosphate + Xanthine  (cytosol)
   Genes: SEAG_RS23300 or SEAG_RS12385 or (WP_000224864.1 or WP_001119748.1)

14. Ap4A hydrolase (AP4AH), EC 3.6.1.41
   P(1),P(4)-bis(5-adenosyl) tetraphosphate(4-) + H2O → 2 ADP + 2 H+  (cytosol)
   Genes: SEAG_RS00755

15. 3, 5-Bisphosphate Nucleotidase (BPNT), EC 3.1.3.7, 3.1.3.97
   H2O + adenosine 3,5-bismonophosphate(4-) → AMP + phosphate  (cytosol)
   Genes: SEAG_RS22345 or WP_001241923.1

16. 3,5-Cyclic-nucleotide 5-nucleotidohydrolase (CNNH)
   3,5-Cyclic nucleotide + H2O ⇌ Nucleoside 5-phosphate  (cytosol)
   Genes: SEAG_RS16105

17. ATPcytidine 5-Phosphotransferase (CYTDK1), EC 2.7.1.213, 2.7.1.48
   ATP + Cytidine → ADP + CMP + H+  (cytosol)
   Genes: SEAG_RS10870 or WP_000132082.1 or (WP_000806795.1 or SEAG_RS15000)

18. cytidine kinase (GTP) (CYTDK2), EC 2.7.1.213, 2.7.1.48
   Cytidine + GTP → CMP + GDP + H+  (cytosol)
   Genes: SEAG_RS10870 or WP_000132082.1 or (SEAG_RS15000 or WP_000806795.1)

19. Cytidylate Kinase (CMP) (CYTK1), EC 2.7.4.14, 2.7.4.25
   ATP + CMP ⇌ ADP + CDP  (cytosol)
   Genes: WP_000125007.1 or SEAG_RS04925

20. adenylate kinase (CTP) (ADK5)
   AMP + CTP ⇌ ADP + CDP  (cytosol)
   Genes: 454166.8.540_17.peg

21. Nucleoside-Diphosphate Kinase (ATP:CDP) (NDPK3), EC 2.7.4.6
   ATP + CDP ⇌ ADP + CTP  (cytosol)
   Genes: SEAG_RS12915 or WP_000963846.1

22. dCTP deaminase (DCTPD2), EC 3.5.4.13
   CTP + H2O + H+ → Ammonium + UTP  (cytosol)
   Genes: SEAG_RS10865 or WP_001234783.1

23. CTP Synthase (NH3) (CTPS1), EC 6.3.4.2
   ATP + Ammonium + UTP → ADP + CTP + 2 H+ + phosphate  (cytosol)
   Genes: SEAG_RS14835 or (SEAG_RS16625 or WP_000207646.1)

24. ribonucleoside-triphosphate reductase (CTP) (RNTR3), EC 1.17.4.2
   CTP + Reduced thioredoxin → dCTP + H2O + Oxidized thioredoxin  (cytosol)
   Genes: SEAG_RS22580

25. adenylate kinase (dCTP) (ADK8)
   AMP + dCTP ⇌ ADP + dCDP  (cytosol)
   Genes: 454166.8.540_17.peg

26. Cytidylate Kinase (dCMP) (CYTK2), EC 2.7.4.13, 2.7.4.14, 2.7.4.25
   ATP + dCMP ⇌ ADP + dCDP  (cytosol)
   Genes: WP_000125007.1 or SEAG_RS04925

27. Nucleoside-Diphosphate Kinase (ATP:dCDP) (NDPK7), EC 2.7.4.6
   ATP + dCDP ⇌ ADP + dCTP  (cytosol)
   Genes: SEAG_RS12915 or WP_000963846.1

28. dCTP deaminase (DCTPD), EC 3.5.4.13
   dCTP + H2O + H+ → dUTP + Ammonium  (cytosol)
   Genes: SEAG_RS10865 or WP_001234783.1

29. adenylate kinase (dUTP) (ADK11)
   AMP + dUTP ⇌ ADP + dUDP  (cytosol)
   Genes: 454166.8.540_17.peg

30. Nucleoside-Diphosphate Kinase (ATP:dUDP) (NDPK6), EC 2.7.4.6
   ATP + dUDP ⇌ ADP + dUTP  (cytosol)
   Genes: SEAG_RS12915 or WP_000963846.1

31. ATP:dUMP Phosphotransferase (URIDK3), EC 3.2.1.18
   ATP + dUMP ⇌ ADP + dUDP  (cytosol)
   Genes: SEAG_RS18910 or WP_000046966.1

32. UTPcytidine 5-phosphotransferase (CYTDK4), EC 2.7.1.48
   Cytidine + UTP → CMP + H+ + UDP  (cytosol)
   Genes: SEAG_RS10870 or WP_000132082.1 or (WP_000806795.1 or SEAG_RS15000)

33. Nucleoside-Diphosphate Kinase (ATP:UDP) (NDPK2), EC 2.7.4.6
   ATP + UDP ⇌ ADP + UTP  (cytosol)
   Genes: 454166.8.2621_16.peg

34. ribonucleoside-triphosphate reductase (UTP) (RNTR4), EC 1.17.4.2
   Reduced thioredoxin + UTP → dUTP + H2O + Oxidized thioredoxin  (cytosol)
   Genes: SEAG_RS22580

35. Uridine triphosphate:AMP phosphotransferase (UTPATPT), EC 2.7.4.10
   AMP + UTP ⇌ ADP + UDP  (cytosol)
   Genes: 454166.8.540_17.peg

36. Ribonucleoside-Diphosphate Reductase (CDP) (RNDR3), EC 1.17.4.1
   CDP + Reduced thioredoxin → dCDP + H2O + Oxidized thioredoxin  (cytosol)
   Genes: SEAG_RS11645 or (SEAG_RS14080 and SEAG_RS14070 and SEAG_RS14075) or SEAG_RS11640

37. Deoxyguanylate Kinase (dGMP:ATP) (DGK1), EC 2.7.4.12, 2.7.4.13, 2.7.4.8
   ATP + dGMP ⇌ ADP + dGDP  (cytosol)
   Genes: (WP_000046966.1 or SEAG_RS18910) or (SEAG_RS18910 or WP_000046966.1)

38. adenylate kinase (dGTP) (ADK9)
   AMP + dGTP ⇌ ADP + dGDP  (cytosol)
   Genes: 454166.8.540_17.peg

39. Nucleoside-Diphosphate Kinase (ATP:dGDP) (NDPK5), EC 2.7.4.6
   ATP + dGDP ⇌ ADP + dGTP  (cytosol)
   Genes: SEAG_RS12915 or WP_000963846.1

40. Deoxyuridine Kinase (ATP:Deoxyuridine) (DURIK1), EC 2.7.1.145, 2.7.1.21
   ATP + Deoxyuridine → ADP + dUMP + H+  (cytosol)
   Genes: (WP_000068097.1 or SEAG_RS06815) or WP_001173663.1

41. Thymidylate Synthase (TMDS), EC 2.1.1.45
   dUMP + 5,10-Methylenetetrahydrofolate → 7,8-Dihydrofolate + dTMP  (cytosol)
   Genes: 454166.8.3067_20.peg

42. DTMP Kinase (DTMPK), EC 2.7.4.12, 2.7.4.13, 2.7.4.9
   ATP + dTMP → ADP + dTDP  (cytosol)
   Genes: SEAG_RS09645 or WP_000535396.1

43. adenylate kinase (dTTP) (ADK10)
   AMP + dTTP ⇌ ADP + dTDP  (cytosol)
   Genes: 454166.8.540_17.peg

44. Nucleoside-Diphosphate Kinase (ATP:dTDP) (NDPK4), EC 2.7.4.6
   ATP + dTDP ⇌ ADP + dTTP  (cytosol)
   Genes: SEAG_RS12915 or WP_000963846.1

45. Deoxyuridine Phosphorylase (DURIPP), EC 2.4.2.1, 2.4.2.2, 2.4.2.3, 2.4.2.4
   Deoxyuridine + phosphate ⇌ 2-Deoxy-D-ribose 1-phosphate + uracil  (cytosol)
   Genes: SEAG_RS23300 or (WP_000224864.1 or WP_001119748.1)

46. guanosine-5-triphosphate,3-diphosphate diphosphatase (GTPDPDP), EC 3.6.1.40
   Guanosine 3-diphosphate 5-triphosphate + H2O → H+ + phosphate + Guanosine 3,5-bis(diphosphate)  (cytosol)
   Genes: WP_001089447.1 or SEAG_RS19790

47. guanosine-3,5-bis(diphosphate) 3-diphosphatase (PPGPPDP), EC 3.1.7.2
   H2O + Guanosine 3,5-bis(diphosphate) → GDP + Diphosphate  (cytosol)
   Genes: SEAG_RS14895 or SEAG_RS18920

48. Inosine hydrolase (INSH), EC 3.2.2.8
   H2O + Inosine → Hypoxanthine + D-ribose  (cytosol)
   Genes: SEAG_RS00570

49. Nucleoside-Diphosphate Kinase (ATP:GDP) (NDPK1), EC 2.7.4.6
   ATP + GDP ⇌ ADP + GTP  (cytosol)
   Genes: SEAG_RS12915 or WP_000963846.1

50. Nucleoside-Diphosphate Kinase (ATP:DIDP) (NDPK10), EC 2.7.4.6
   ATP + dIDP ⇌ ADP + dITP(4-)  (cytosol)
   Genes: WP_000963846.1

51. ATP:nucleoside-phosphate phosphotransferase (NPPH)
   ATP + Nucleoside phosphate ⇌ ADP + Nucleoside diphosphate  (cytosol)
   Genes: SEAG_RS18910 or WP_000046966.1

52. 5-Nucleotidase (dAMP) (NTD6), EC 3.1.3.5, 3.1.3.89
   dAMP(2-) + H2O → 2-deoxyadenosine + phosphate  (cytosol)
   Genes: SEAG_RS00480 or SEAG_RS20770 or SEAG_RS02775

53. Deoxyadenosine Deaminase (DADA), EC 3.5.4.4
   2-deoxyadenosine + H2O + H+ → Deoxyinosine + Ammonium  (cytosol)
   Genes: SEAG_RS08310 or WP_000565565.1

54. 5-Nucleotidase (AMP) (NTD7), EC 3.1.3.5
   AMP + H2O → Adenosine + phosphate  (cytosol)
   Genes: SEAG_RS00480 or SEAG_RS20770 or SEAG_RS02775

55. Adenosine Kinase (ADNK1), EC 2.7.1.20, 2.7.1.74
   Adenosine + ATP → ADP + AMP + H+  (cytosol)
   Genes: WP_001270913.1 or SEAG_RS01040

56. 5-Nucleotidase (dGMP) (NTD8), EC 3.1.3.5, 3.1.3.89
   dGMP + H2O → Deoxyguanosine + phosphate  (cytosol)
   Genes: SEAG_RS00480 or SEAG_RS20770 or SEAG_RS02775

57. 3, 5-Cyclic-Nucleotide Phosphodiesterase (PDE4), EC 3.1.4.17, 3.1.4.35
   3,5-cyclic GMP(1-) + H2O → GMP + H+  (cytosol)
   Genes: SEAG_RS16105

58. Guanylate Kinase (GMP:ATP) (GK1), EC 2.7.4.8
   ATP + GMP ⇌ ADP + GDP  (cytosol)
   Genes: (SEAG_RS18910 or WP_000046966.1) or (SEAG_RS18910 or WP_000046966.1)

59. guanylate kinase (GMPdATP) (GK2), EC 2.7.4.8
   dATP + GMP ⇌ dADP + GDP  (cytosol)
   Genes: WP_000046966.1 or SEAG_RS18910

60. adenylate kinase (dATP) (ADK7)
   AMP + dATP ⇌ ADP + dADP  (cytosol)
   Genes: 454166.8.540_17.peg

61. Nucleoside-Diphosphate Kinase (ATP:dADP) (NDPK8), EC 2.7.4.6
   ATP + dADP ⇌ ADP + dATP  (cytosol)
   Genes: SEAG_RS12915 or WP_000963846.1

62. ATP:AMP Phosphotransferase Ec:2.7.4.11 (r0345)
   ATP + dAMP(2-) ⇌ ADP + dADP  (cytosol)
   Genes: WP_001220237.1 or SEAG_RS02745

63. GMP Reductase (GMPR), EC 1.7.1.7
   GMP + 2 H+ + NADPH → IMP + NADP+ + Ammonium  (cytosol)
   Genes: 454166.8.194.peg

64. Adenylosuccinate Synthase (ADSS), EC 6.3.4.4
   L-aspartate + GTP + IMP → N6-(1,2-Dicarboxyethyl)-AMP + GDP + 2 H+ + phosphate  (cytosol)
   Genes: 454166.8.4488.peg

65. IMP Dehydrogenase (IMPD), EC 1.1.1.205
   H2O + IMP + NAD+ → H+ + NADH + Xanthosine 5-phosphate  (cytosol)
   Genes: 454166.8.2602_19.peg

66. GMP Synthase (GMPS2), EC 6.3.5.2
   ATP + L-glutamine + H2O + Xanthosine 5-phosphate → AMP + L-glutamate + GMP + 2 H+ + Diphosphate  (cytosol)
   Genes: 454166.8.2603_17.peg

67. 5-Nucleotidase (GMP) (NTD9), EC 3.1.3.5
   GMP + H2O → Guanosine + phosphate  (cytosol)
   Genes: SEAG_RS20770 or SEAG_RS00480 or SEAG_RS02775

68. Guanosine ribohydrolase (GNNUC), EC 3.2.2.1
   Guanosine + H2O → Guanine + D-ribose  (cytosol)
   Genes: SEAG_RS00570

69. guanosine kinase (GSNK), EC 2.7.1.73
   ATP + Guanosine → ADP + GMP + H+  (cytosol)
   Genes: SEAG_RS02760

70. Guanosine Aminohydrolase (r1384), EC 3.5.4.15
   Guanosine + H2O + H+ ⇌ Ammonium + xanthosine  (cytosol)
   Genes: SEAG_RS10650

71. Xanthosine hydrolase (XTSNH), EC 3.2.2.8
   H2O + xanthosine → D-ribose + Xanthine  (cytosol)
   Genes: SEAG_RS00570

72. 5-Nucleotidase (XMP) (NTD10), EC 3.1.3.5
   H2O + Xanthosine 5-phosphate → phosphate + xanthosine  (cytosol)
   Genes: SEAG_RS02775 or SEAG_RS00480 or SEAG_RS20770

73. Ribonucleoside-Diphosphate Reductase (ADP) (RNDR1), EC 1.17.4.1
   ADP + Reduced thioredoxin → dADP + H2O + Oxidized thioredoxin  (cytosol)
   Genes: SEAG_RS11645 or (SEAG_RS14070 and SEAG_RS14080 and SEAG_RS14075) or SEAG_RS11640

74. Ribonucleoside-Diphosphate Reductase (GDP) (RNDR2), EC 1.17.4.1
   GDP + Reduced thioredoxin → dGDP + H2O + Oxidized thioredoxin  (cytosol)
   Genes: SEAG_RS11645 or (SEAG_RS14075 and SEAG_RS14070 and SEAG_RS14080) or SEAG_RS11640

75. Ribonucleoside-Diphosphate Reductase (UDP) (RNDR4), EC 1.17.4.1
   Reduced thioredoxin + UDP → dUDP + H2O + Oxidized thioredoxin  (cytosol)
   Genes: SEAG_RS11645 or (SEAG_RS14080 and SEAG_RS14070 and SEAG_RS14075) or SEAG_RS11640

76. ribonucleoside-triphosphate reductase (ATP) (RNTR1), EC 1.17.4.2
   ATP + Reduced thioredoxin → dATP + H2O + Oxidized thioredoxin  (cytosol)
   Genes: SEAG_RS22580

77. ribonucleoside-triphosphate reductase (GTP) (RNTR2), EC 1.17.4.2
   GTP + Reduced thioredoxin → dGTP + H2O + Oxidized thioredoxin  (cytosol)
   Genes: SEAG_RS22580

78. Sulfate Adenylyltransferase (SADT), EC 2.7.7.4
   ATP + H+ + sulfate → 5-adenylyl sulfate(2-) + Diphosphate  (cytosol)
   Genes: 454166.8.2984_9.peg or 454166.8.2985_10.peg

79. Adenylyl-Sulfate Kinase (ADSK), EC 2.7.1.25
   5-adenylyl sulfate(2-) + ATP → ADP + H+ + Phosphoadenosine phosphosulfate  (cytosol)
   Genes: 454166.8.2983.peg

80. 3, 5-Bisphosphate Nucleotidase (Paps) (BPNT2), EC 3.1.3.7
   H2O + Phosphoadenosine phosphosulfate → 5-adenylyl sulfate(2-) + phosphate  (cytosol)
   Genes: WP_001241923.1

81. Thymidine Kinase (ATP:Thymidine) (TMDK1), EC 2.7.1.145, 2.7.1.21
   ATP + Thymidine → ADP + dTMP + H+  (cytosol)
   Genes: (WP_000068097.1 or SEAG_RS06815) or WP_001173663.1

82. UMP Kinase (UMPK), EC 2.7.4.14, 2.7.4.22, 2.7.4.4
   ATP + UMP ⇌ ADP + UDP  (cytosol)
   Genes: (WP_001220237.1 or SEAG_RS02745) or (WP_000046966.1 or SEAG_RS18910)

83. ITPcytidine 5-phosphotransferase (CYTDK3), EC 2.7.4.14
   Cytidine + ITP(3-) → CMP + H+ + IDP(3-)  (cytosol)
   Genes: (WP_000125007.1 or SEAG_RS04925) or (WP_000806795.1 or SEAG_RS15000)

84. Nucleoside-Diphosphate Kinase (ATP:IDP) (NDPK9), EC 2.7.4.6
   ATP + IDP(3-) ⇌ ADP + ITP(3-)  (cytosol)
   Genes: SEAG_RS12915 or WP_000963846.1